neolinustatin bioactivation in Phenylobacterium zucineum
Subsystem of Phenylobacterium-zucineum (paromita98/RECONSTRUCTION-OF-GENOME-SCALE-METABOLIC-MODEL), a genome-scale metabolic model of Phenylobacterium zucineum. It holds 15 reactions and 1 gene.

reaction | equation | compartment | EC | gene rule | PMID
rxn00020_c0: cellobiose glucohydrolase | H2O + CELB => 2 beta-D-Glucose | cytosol | 3.2.1.21 | NC_011144_1_3347419_3345638 | -
rxn00222_c0: cellobiose glucohydrolase | H2O + CELB => 2 D-Glucose | cytosol | 3.2.1.21 | NC_011144_1_3347419_3345638 | -
rxn09978_c0: beta-glucosidase (methyl-alpha-D-glucoside) | H2O + alpha-Methyl-D-glucoside <=> D-Glucose + Methanol | cytosol | 3.2.1.21 | NC_011144_1_3347419_3345638 | -
rxn09979_c0: beta-glucosidase | H2O + beta-Methylglucoside <=> D-Glucose + Methanol | cytosol | 3.2.1.21 | NC_011144_1_3347419_3345638 | -
rxn03402_c0: beta-D-Glucosyl-2-coumarinate glucohydrolase | H2O + beta-D-Glucosyl-2-coumarinate => D-Glucose + 2-Coumarinate | cytosol | 3.2.1.21 | NC_011144_1_3347419_3345638 | -
rxn06403_c0: D-Glucoside glucohydrolase | H2O + D-Glucoside => D-Glucose + ROH | cytosol | 3.2.1.21 | NC_011144_1_3347419_3345638 | -
rxn06823_c0: Cyanoglycoside glucohydrolase | H2O + Cyanoglycoside => D-Glucose + Cyanohydrin | cytosol | 3.2.1.21 | NC_011144_1_3347419_3345638 | -
rxn15007_c0: cellobiose glucohydrolase | H2O + beta-Cellobiose => 2 beta-D-Glucose | cytosol | 3.2.1.21 | NC_011144_1_3347419_3345638 | -
rxn15033_c0: cellobiose glucohydrolase | H2O + alpha-Cellobiose => 2 ALPHA-D-GLUCOSE | cytosol | 3.2.1.21 | NC_011144_1_3347419_3345638 | -
rxn15501_c0: Cyanoglycoside glucohydrolase | H2O + Cyanoglycoside => beta-D-Glucose + Cyanohydrin | cytosol | 3.2.1.21 | NC_011144_1_3347419_3345638 | -
rxn15502_c0: Cyanoglycoside glucohydrolase | H2O + Cyanoglycoside => Cyanohydrin + ALPHA-D-GLUCOSE | cytosol | 3.2.1.21 | NC_011144_1_3347419_3345638 | -
rxn15505_c0: beta-D-Glucosyl-2-coumarinate glucohydrolase | H2O + beta-D-Glucosyl-2-coumarinate => beta-D-Glucose + 2-Coumarinate | cytosol | 3.2.1.21 | NC_011144_1_3347419_3345638 | -
rxn15506_c0: beta-D-Glucosyl-2-coumarinate glucohydrolase | H2O + beta-D-Glucosyl-2-coumarinate => 2-Coumarinate + ALPHA-D-GLUCOSE | cytosol | 3.2.1.21 | NC_011144_1_3347419_3345638 | -
rxn15575_c0: 1,4-beta-D-Glucan glucohydrolase | H2O + Cellulose => beta-D-Glucose | cytosol | 3.2.1.21 | NC_011144_1_3347419_3345638 | -
rxn90112_c0: Extracellular cellulose degradation | 499 H2O + Cellulose-e0 => 500 D-Glucose | extracellular space | 3.2.1.21 | NC_011144_1_3347419_3345638 | -